Clostridium_bartlettii (ChildrenGutMicrobialGEMs): Porphyrin and chlorophyll metabolism
Organism: Intestinibacter bartlettii
30 reactions.

reaction | equation | compartment | EC | gene rule | PMID
rxn02056: S-Adenosyl-L-methionine:uroporphyrin-III C-methyltransferase | 2 H+ + Siroheme ⇌ Sirohydrochlorin + Fe2+ | cyrosol | 4.99.1.4 | - | -
rxn04045: sirohydrochlorin cobalt-lyase | 2 H+ + Sirohydrochlorin + Co2+ ⇌ Cobalt-precorrin 2 | cyrosol | 4.99.1.3 | - | -
rxn02774: S-Adenosyl-L-methionine:uroporphyrin-III C-methyltransferase | NAD + Precorrin 2 ⇌ H+ + NADH + Sirohydrochlorin | cyrosol | 1.3.1.76 | - | -
rxn00056: Fe(II):oxygen oxidoreductase | 4 H+ + 4 Fe2+ + O2 → 2 H2O + 4 fe3 | cyrosol | 1.16.3.1 | unknown gene | -
rxn00224: Protoporphyrin ferro-lyase | Fe2+ + Protoporphyrin → 2 H+ + Heme | cyrosol | 4.99.1.1 | unknown gene | -
rxn02897: Nicotinate-nucleotide:dimethylbenzimidazole | Dimethylbenzimidazole + Nicotinate ribonucleotide ⇌ H+ + Niacin + alpha-Ribazole 5'-phosphate | cyrosol | 2.4.2.21 | - | -
rxn03150: alpha-ribazole 5-phosphate phosphatase | H2O + alpha-Ribazole 5'-phosphate → H+ + Phosphate + alpha-Ribazole | cyrosol | 3.1.3.73 | - | -
rxn03538: Adenosylcobalamin 5'-phosphate synthase | Adenosylcobinamide-GDP + alpha-Ribazole → GMP + Calomide | cyrosol | 2.7.8.26 | unknown gene | -
rxn04052: precorrin-8X methylmutase | Cobalt-precorrin 8 ⇌ Cobyrinate | cyrosol | 5.4.1.2 | - | -
rxn00029: 5-Aminolevulinate hydro-lyase(adding 5-aminolevulinate and | 2 5-Aminolevulinate → H+ + 2 H2O + Porphobilinogen | cyrosol | 4.2.1.24 | - | -
rxn00060: Porphobilinogen ammonia-lyase (polymerizing) | H2O + 4 Porphobilinogen → 4 NH3 + Hydroxymethylbilane | cyrosol | 2.5.1.61 | - | -
rxn02264: Hydroxymethylbilane hydro-lyase(cyclizing) | Hydroxymethylbilane ⇌ H2O + UroporphyrinogenIII | cyrosol | 4.2.1.75 | - | -
rxn02287: S-Adenosyl-L-methionine:uroporphyrin-III C-methyltransferase | 2 S-Adenosyl-L-methionine + UroporphyrinogenIII ⇌ 2 H+ + 2 S-Adenosyl-homocysteine + Precorrin 2 | cyrosol | 2.1.1.107 | - | -
rxn02775: S-Adenosyl-L-methionine:precorrin-4 C20-methyltransferase | H+ + Precorrin 2 + S-Adenosyl-L-methionine ⇌ S-Adenosyl-homocysteine + Precorrin 3A | cyrosol | 2.1.1.130 | - | -
rxn03514: S-adenosyl-L-methionine:precorrin-4 C11 methyltransferase | S-Adenosyl-L-methionine + Precorrin 4 ⇌ H+ + S-Adenosyl-homocysteine + Precorrin 5 | cyrosol | 2.1.1.133 | - | -
rxn04048: cobalt-precorrin-4 methyltransferase | S-Adenosyl-L-methionine + Cobalt-precorrin 4 ⇌ S-Adenosyl-homocysteine + Cobalt-precorrin 5 | cyrosol | 2.1.1.133 | - | -
rxn02288: Uroporphyrinogen-III carboxy-lyase | 4 H+ + UroporphyrinogenIII → 4 CO2 + CoproporphyrinogenIII | cyrosol | 4.1.1.37 | unknown gene | -
rxn02303: Coproporphyrinogen:oxygen oxidoreductase(decarboxylating) | 2 H+ + O2 + CoproporphyrinogenIII ⇌ 2 CO2 + 2 H2O + ProtoporphyrinogenIX | cyrosol | 1.3.3.3 | - | -
rxn02304: Protoporphyrinogen-IX:oxygen oxidoreductase | 3 O2 + 2 ProtoporphyrinogenIX → 6 H2O + 2 Protoporphyrin | cyrosol | 1.3.3.4 | unknown gene | -
rxn01629: (S)-4-Amino-5-oxopentanoate 4,5-aminomutase | 5-Aminolevulinate ⇌ L-Glutamate1-semialdehyde | cyrosol | 5.4.3.8 | - | -
rxn06591: L-glutamate-semialdehyde: NADP+ | H+ + NADPH + L-Glutamyl-tRNA-Glu ⇌ NADP + L-Glutamate1-semialdehyde + tRNA-Glu | cyrosol | 1.2.1.70 | - | -
rxn06937: L-Glutamate:tRNA(Glu) ligase (AMP-forming) | H+ + ATP + L-Glutamate + tRNA-Glu → PPi + AMP + L-Glutamyl-tRNA-Glu | cyrosol | 6.1.1.17 | - | -
rxn04385: L-threonine-O-3-phosphate carboxy-lyase | H+ + L-Threonine phosphate → CO2 + (R)-1-Aminopropan-2-yl phosphate | cyrosol | 4.1.1.81 | - | -
rxn03512: Precorrin 8X 11,12-methylmutase | H+ + Precorrin 8 ⇌ Hydrogenobyrinate | cyrosol | 5.4.1.2 | - | -
rxn05029: ATP:cobinamide Cobeta-adenosyltransferase | ATP + Cobinamide → Adenosyl cobinamide + Triphosphate | cyrosol | 2.5.1.17 | unknown gene | -
rxn04413 | GTP + Adenosyl cobinamide ⇌ H+ + GDP + Adenosyl cobinamide phosphate | cyrosol | 2.7.1.156 | - | -
rxn03537: Adenosyl cobinamide phosphate guanyltransferase | H+ + GTP + Adenosyl cobinamide phosphate ⇌ PPi + Adenosylcobinamide-GDP | cyrosol | 2.7.7.62 | - | -
rxn03536: Adenosyl cobinamide kinase | ATP + Adenosyl cobinamide ⇌ H+ + ADP + Adenosyl cobinamide phosphate | cyrosol | 2.7.1.156 | - | -
rxn04160 | ADP + Phosphate + Chlorophyllide → ATP + Protochlorophyllide | cyrosol | 1.18.-.- | unknown gene | -
rxn02716: Chlorophyllide-a:NADP+ 7,8-oxidoreductase | 2 H+ + NADPH + Protochlorophyllide → NADP + Chlorophyllide | cyrosol | 1.3.1.33 | unknown gene | -